One subsystem of EctoFastaAA_SEED_model (natJimenez/eukaryo_methods), a genome-scale metabolic model of an organism or community that the file does not name: 21 reactions and 11 genes.
The model file names no subsystems; reactions are grouped by the subsystem or pathway that their identifiers have in BiGG, VMH, KEGG or MetaCyc, so a group may be only a fragment of its pathway.

- 2-Oxoglutarate + L-Tyrosine ⇌ L-Glutamate + p-hydroxyphenylpyruvate in the cytosol_0. L-Tyrosine:2-oxoglutarate aminotransferase (EC 2.6.1.1, 2.6.1.5, 2.6.1.57), encoded by CBJ27791.1 or CBN75546.1 or CBN74965.1 or CBJ31983.1.
- O2 + p-hydroxyphenylpyruvate → CO2 + Homogentisate in the cytosol_0. 4 Hydroxyphenylpyruvate oxygen oxidoreductase hydroxylating decarboxylating (EC 1.13.11.27), encoded by CBJ28697.1.
- 2-Oxoglutarate + L-Tyrosine ⇌ L-Glutamate + p-hydroxyphenylpyruvate in the stroma_0. L-Tyrosine:2-oxoglutarate aminotransferase (EC 2.6.1.1, 2.6.1.5, 2.6.1.57), encoded by CBJ27791.1 or CBN75546.1 or CBN74965.1 or CBJ31983.1.
- O2 + p-hydroxyphenylpyruvate → CO2 + Homogentisate in the stroma_0. 4 Hydroxyphenylpyruvate oxygen oxidoreductase hydroxylating decarboxylating d0 (EC 1.13.11.27), encoded by CBJ28697.1.
- Homogentisate + Solanesyl diphosphate → CO2 + PPi + 2-Methyl-6-solanyl-1,4-benzoquinol in the stroma_0. all-trans-nonaprenyl-diphosphate:homogentisate nonaprenyltransferase(decarboxylating) (EC 2.5.1.-, 2.5.1.117), encoded by unknown gene.
- 2-Oxoglutarate + L-Tyrosine ⇌ L-Glutamate + p-hydroxyphenylpyruvate in the mitochondria_0. L-Tyrosine:2-oxoglutarate aminotransferase (EC 2.6.1.1, 2.6.1.5, 2.6.1.57), encoded by CBJ31983.1 or CBN74965.1 or CBN75546.1 or CBJ27791.1.
- 2-Oxoglutarate + L-Tyrosine ⇌ L-Glutamate + p-hydroxyphenylpyruvate in the peroxisome_0. L-Tyrosine:2-oxoglutarate aminotransferase (EC 2.6.1.1, 2.6.1.5, 2.6.1.57), encoded by CBJ27791.1 or CBN75546.1 or CBN74965.1 or CBJ31983.1.
- Chorismate ⇌ Isochorismate in the stroma_0. Chorismate hydroxymutase (EC 5.4.4.2, 5.4.99.6), encoded by CBJ34004.1.
- 2-Oxoglutarate + H+ + Isochorismate → CO2 + 2-Succinyl-5-enolpyruvyl-6-hydroxy-3-cyclohexene-1-carboxylate in the stroma_0. 2 succinyl 5 enolpyruvyl 6 hydroxy 3 cyclohexene 1 carboxylate synthase d0 (EC 2.2.1.9), encoded by unknown gene.
- 2-Succinyl-5-enolpyruvyl-6-hydroxy-3-cyclohexene-1-carboxylate → Pyruvate + SHCHC in the stroma_0. 2-succinyl-6-hydroxy-2,4-cyclohexadiene-1-carboxylate synthase (EC 4.2.99.20), encoded by unknown gene.
- SHCHC → H2O + Succinylbenzoate in the stroma_0. 1R 6R 6 hydroxy 2 succinylcyclohexa 2 4 diene 1 carboxylate hydrolyase 2 succinylbenzoate forming d0 (EC 4.2.1.113), encoded by unknown gene.
- NADPH + O2 + H+ + (E)-Cinnamate → H2O + NADP + 4-Coumarate in the cytosol_0. trans-cinnamate,NADPH:oxygen oxidoreductase (4-hydroxylating) (EC 1.14.13.11), encoded by unknown gene.
- ATP + CoA + 4-Coumarate → PPi + AMP + H+ + 4-Coumaroyl-CoA in the cytosol_0. 4-Coumarate:CoA ligase (AMP-forming) (EC 6.2.1.12), encoded by CBN75606.1.
- H2O + NAD + CoA + 4-Coumaroyl-CoA ⇌ NADH + Acetyl-CoA + 4-Hydroxybenzoyl-CoA in the cytosol_0. R08767, encoded by unknown gene.
- H2O + 4-Hydroxybenzoyl-CoA → CoA + 2 H+ + 4-Hydroxybenzoate in the cytosol_0. 4-Hydroxybenzoyl-CoA hydrolase (EC 3.1.2.23), encoded by unknown gene.
- NADPH + O2 + H+ + (E)-Cinnamate → H2O + NADP + 4-Coumarate in the endoplasmic_Reticulum_0. trans-cinnamate,NADPH:oxygen oxidoreductase (4-hydroxylating) (EC 1.14.13.11), encoded by unknown gene.
- H+ + Succinylbenzoyl-CoA → H2O + 1,4-Dihydroxy-2-naphthoyl-CoA in the stroma_0. 4 2 carboxyphenyl 4 oxobutanoyl CoA dehydratase cyclizing d0 (EC 4.1.3.36), encoded by CBJ28589.1 or CBJ28588.1.
- H2O + 1,4-Dihydroxy-2-naphthoyl-CoA → CoA + H+ + 1-4-Dihydroxy-2-naphthoate in the stroma_0. 1 4 dihydroxy 2 naphthoyl CoA hydrolase d0 (EC 3.1.2.28), encoded by unknown gene.
- H+ + Succinylbenzoyl-CoA → H2O + 1,4-Dihydroxy-2-naphthoyl-CoA in the peroxisome_0. 4 2 carboxyphenyl 4 oxobutanoyl CoA dehydratase cyclizing x0 (EC 4.1.3.36), encoded by CBJ28589.1 or CBJ28588.1.
- H2O + 1,4-Dihydroxy-2-naphthoyl-CoA → CoA + H+ + 1-4-Dihydroxy-2-naphthoate in the peroxisome_0. 1 4 dihydroxy 2 naphthoyl CoA hydrolase x0 (EC 3.1.2.28), encoded by unknown gene.
- 4-Hydroxybenzoate + Solanesyl diphosphate → PPi + H+ + Nonaprenyl-4-hydroxybenzoate in the mitochondria_0. solanesyl-diphosphate:4-hydroxybenzoate nonaprenyltransferase (EC 2.5.1.39), encoded by CBJ33678.1 or CBN77362.1.

Subsystem: Ubiquinone and other terpenoid-quinone biosynthesis